# Oxidative phosphorylation - Desulfuromonas sp. AOP6
KEGG pathway dep00190
Organism: Desulfuromonas sp. AOP6 (Prokaryotes > Bacteria > Thermodesulfobacteriota > Desulfuromonas)
Derived from the reference map by orthology, which does not show that the pathway is active here.
Class: Metabolism > Energy metabolism

[Reactions]
* Succinate + Quinone => Fumarate + Hydroquinone. Quinone + Succinate <=> Hydroquinone + Fumarate (R02164, EC 1.3.5.1). Catalysed by succinate dehydrogenase flavoprotein subunit: frdA (AOP6_1111); succinate dehydrogenase iron-sulfur subunit: frdB (AOP6_1112); succinate dehydrogenase cytochrome b subunit: frdC (AOP6_1110).
* Ubiquinone + NADH + H+ => Ubiquinol + NAD+. Ubiquinone + NADH + H+ + 4 H+ <=> Ubiquinol + NAD+ + 4 H+ (R11945, EC 7.1.1.2). Catalysed by NADH-quinone oxidoreductase subunit A: nuoA1 (AOP6_0143), nuoA2 (AOP6_2697); NADH-quinone oxidoreductase subunit B: nuoB (AOP6_0144); NADH-quinone oxidoreductase subunit C: nuoC (AOP6_0145); NADH-quinone oxidoreductase subunit D: nuoD (AOP6_0146); NADH-quinone oxidoreductase subunit E: nuoE-1 (AOP6_0147), nuoE-2 (AOP6_2699); NADH-quinone oxidoreductase subunit F: nuoF-1 (AOP6_0148), nuoF-2 (AOP6_2700); NADH-quinone oxidoreductase subunit G: nuoG-1 (AOP6_0149), nuoG-2 (AOP6_2701); NADH-quinone oxidoreductase subunit H: nuoH1 (AOP6_0151), nuoH2 (AOP6_2702); NADH-quinone oxidoreductase subunit I: nuoI1 (AOP6_0152), nuoI2 (AOP6_2703); NADH-quinone oxidoreductase subunit J: nuoJ-1 (AOP6_0153), nuoJ-2 (AOP6_2704); NADH-quinone oxidoreductase subunit K: nuoK1 (AOP6_0154), nuoK2 (AOP6_2705); NADH-quinone oxidoreductase subunit L: nuoL-1 (AOP6_0155), nuoL-2 (AOP6_2706); NADH-quinone oxidoreductase subunit M: nuoM-1 (AOP6_0156), nuoM-2 (AOP6_2707); NADH-quinone oxidoreductase subunit N: nuoN-1 (AOP6_0157), nuoN-2 (AOP6_2708); NADH-quinone oxidoreductase subunit B/C/D: nuoBCD (AOP6_2698).

[Other genes on the map]
* AOP6_0763: cytochrome b [K00412]
* cydA (AOP6_2873): cytochrome ubiquinol oxidase subunit I [K00425; EC 7.1.1.7]
* AOP6_2874: cytochrome D ubiquinol oxidase subunit II [K00426; EC 7.1.1.7]
* AOP6_1716: alternate F1F0 ATPase, F1 subunit alpha [K02111; EC 7.1.2.2, 7.2.2.1]
* atpA (AOP6_2989): ATP synthase subunit alpha [K02111; EC 7.1.2.2, 7.2.2.1]
* AOP6_1709: ATP synthase subunit beta [K02112; EC 7.1.2.2, 7.2.2.1]
* atpD (AOP6_2987): ATP synthase subunit beta [K02112; EC 7.1.2.2, 7.2.2.1]
* atpG_1 (AOP6_1717): ATP synthase subunit gamma [K02115]
* atpG_2 (AOP6_2988): ATP synthase gamma chain [K02115]
* atpH (AOP6_2990): ATP synthase subunit delta [K02113]
* atpC_1 (AOP6_1710): F0F1 ATP synthase subunit epsilon [K02114]
* atpC_2 (AOP6_2986): ATP synthase epsilon chain [K02114]
* atpB (AOP6_0132): ATP synthase subunit a [K02108]
* atpB1 (AOP6_1713): ATP synthase subunit a 1 [K02108]
* atpF (AOP6_2991): ATP synthase subunit b [K02109]
* atpE (AOP6_0131): ATP synthase subunit c [K02110]
* AOP6_1714: ATP synthase subunit c [K02110]
* AOP6_1205: manganese-dependent inorganic pyrophosphatase [K15986; EC 3.6.1.1]

[Modules complete in this genome]
* NADH:quinone oxidoreductase, prokaryotes (M00144)
* F-type ATPase, prokaryotes and chloroplasts (M00157)
